Fatty Acid Degradation in Pelagibacterium halotolerans B2
Subsystem of KBase model GCF_000230555.1, a genome-scale metabolic model of Pelagibacterium halotolerans B2. It holds 5 reactions and 11 genes.
The model file names no subsystems; reactions are grouped by the subsystem or pathway that their identifiers have in BiGG, VMH, KEGG or MetaCyc, so a group may be only a fragment of its pathway.

1. (S)-3-Hydroxybutanoyl-CoA:NAD+ oxidoreductase (rxn01451_c0), EC 1.1.1.211, 1.1.1.35
   NAD + (S)-3-Hydroxybutyryl-CoA <=> NADH + H+ + Acetoacetyl-CoA  (cytosol)
   Genes: KKY_RS12285 and KKY_RS11295
   KEGG R01975

2. Acetyl-CoA:acetyl-CoA C-acetyltransferase (rxn00178_c0), EC 2.3.1.9
   2 Acetyl-CoA <=> CoA + Acetoacetyl-CoA  (cytosol)
   Genes: (KKY_RS11265 and KKY_RS12280 and KKY_RS11300) or (KKY_RS11265 and KKY_RS11300 and KKY_RS12280 and KKY_RS01220)
   KEGG R00238

3. (S)-3-Hydroxybutanoyl-CoA 3-epimerase (rxn02345_c0), EC 5.1.2.3
   (S)-3-Hydroxybutyryl-CoA <=> (R)-3-Hydroxybutanoyl-CoA  (cytosol)
   Genes: KKY_RS12285
   KEGG R03276

4. (S)-3-Hydroxybutanoyl-CoA hydro-lyase (rxn02167_c0), EC 4.2.1.-, 4.2.1.17, 4.2.1.55
   (S)-3-Hydroxybutyryl-CoA <=> H2O + Crotonyl-CoA  (cytosol)
   Genes: KKY_RS00730 and KKY_RS12285 and KKY_RS11285 and KKY_RS00740 and KKY_RS13050
   KEGG R03026

5. Butanoyl-CoA:oxygen 2-oxidoreductase (rxn00872_c0), EC 1.3.3.6, 1.3.8.1, 1.3.99.-
   Crotonyl-CoA + FADH2 => FAD + H+ + Butyryl-CoA  (cytosol)
   Genes: KKY_RS05220
   KEGG R01175

Genes: KKY_RS12285, KKY_RS11295, KKY_RS11265, KKY_RS12280, KKY_RS11300, KKY_RS01220, KKY_RS05220, KKY_RS00730, KKY_RS11285, KKY_RS00740, KKY_RS13050